Pathway: Biosynthesis of secondary metabolites - Blattabacterium sp. (Blattella germanica) Bge (part 1 of 2)
KEGG pathway bbl01110
Organism: Blattabacterium sp. (Blattella germanica) Bge (Prokaryotes > Bacteria > Bacteroidota > Blattabacterium)
Projected from a reference pathway through KEGG orthologs, so not all of it need apply to this organism.
Class: Pathway map

Histidine biosynthesis, PRPP => histidine (module M00026, complete in this genome)
(1) 5-Phospho-alpha-D-ribose 1-diphosphate <=> 1-(5-Phospho-D-ribosyl)-ATP. 1-(5-Phospho-D-ribosyl)-ATP + Diphosphate <=> ATP + 5-Phospho-alpha-D-ribose 1-diphosphate (R01071, EC 2.4.2.17). Catalysed by ATP phosphoribosyltransferase: hisG (BLBBGE_433).
(2) 1-(5-Phospho-D-ribosyl)-ATP <=> Phosphoribosyl-AMP. 1-(5-Phospho-D-ribosyl)-ATP + H2O <=> Phosphoribosyl-AMP + Diphosphate (R04035, EC 3.6.1.31). Catalysed by phosphoribosyl-AMP cyclohydrolase / phosphoribosyl-ATP pyrophosphohydrolase: hisI (BLBBGE_440).
(3) Phosphoribosyl-AMP <=> 5-(5-Phospho-D-ribosylaminoformimino)-1-(5-phosphoribosyl)-imidazole-4-carboxamide. Phosphoribosyl-AMP + H2O <=> 5-(5-Phospho-D-ribosylaminoformimino)-1-(5-phosphoribosyl)-imidazole-4-carboxamide (R04037, EC 3.5.4.19). Catalysed by phosphoribosyl-AMP cyclohydrolase / phosphoribosyl-ATP pyrophosphohydrolase: hisI.
(4) 5-(5-Phospho-D-ribosylaminoformimino)-1-(5-phosphoribosyl)-imidazole-4-carboxamide <=> N-(5'-Phospho-D-1'-ribulosylformimino)-5-amino-1-(5''-phospho-D-ribosyl)-4-imidazolecarboxamide (R04640, EC 5.3.1.16). Catalysed by phosphoribosylformimino-5-aminoimidazole carboxamide ribotide isomerase: hisA (BLBBGE_438).
(5) N-(5'-Phospho-D-1'-ribulosylformimino)-5-amino-1-(5''-phospho-D-ribosyl)-4-imidazolecarboxamide <=> D-erythro-1-(Imidazol-4-yl)glycerol 3-phosphate. N-(5'-Phospho-D-1'-ribulosylformimino)-5-amino-1-(5''-phospho-D-ribosyl)-4-imidazolecarboxamide + L-Glutamine <=> D-erythro-1-(Imidazol-4-yl)glycerol 3-phosphate + 1-(5'-Phosphoribosyl)-5-amino-4-imidazolecarboxamide + L-Glutamate (R04558, EC 4.3.2.10). Catalysed by imidazole glycerol-phosphate synthase subunit HisF: hisF (BLBBGE_439); imidazole glycerol-phosphate synthase subunit HisH: hisH (BLBBGE_437).
(6) D-erythro-1-(Imidazol-4-yl)glycerol 3-phosphate <=> 3-(Imidazol-4-yl)-2-oxopropyl phosphate. D-erythro-1-(Imidazol-4-yl)glycerol 3-phosphate <=> 3-(Imidazol-4-yl)-2-oxopropyl phosphate + H2O (R03457, EC 4.2.1.19). Catalysed by imidazoleglycerol-phosphate dehydratase / histidinol-phosphatase: hisB (BLBBGE_436).
(7) 3-(Imidazol-4-yl)-2-oxopropyl phosphate <=> L-Histidinol phosphate. L-Histidinol phosphate + 2-Oxoglutarate <=> 3-(Imidazol-4-yl)-2-oxopropyl phosphate + L-Glutamate (R03243, EC 2.6.1.9). Catalysed by histidinol-phosphate aminotransferase: hisC (BLBBGE_435).
(8) L-Histidinol phosphate <=> L-Histidinol. L-Histidinol phosphate + H2O <=> L-Histidinol + Orthophosphate (R03013, EC 3.1.3.15). Catalysed by imidazoleglycerol-phosphate dehydratase / histidinol-phosphatase: hisB.
(9) L-Histidinol <=> L-Histidinal. L-Histidinol + NAD+ <=> L-Histidinal + NADH + H+ (R03012, EC 1.1.1.23). Catalysed by histidinol dehydrogenase: hisD (BLBBGE_434).
(10) L-Histidinal <=> L-Histidine. L-Histidinal + H2O + NAD+ <=> L-Histidine + NADH + H+ (R01163, EC 1.1.1.23). Catalysed by histidinol dehydrogenase: hisD.

Lysine biosynthesis, DAP aminotransferase pathway, aspartate => lysine (module M00527, complete in this genome)
(1) L-Aspartate <=> 4-Phospho-L-aspartate. ATP + L-Aspartate <=> ADP + 4-Phospho-L-aspartate (R00480, EC 2.7.2.4). Catalysed by bifunctional aspartokinase / homoserine dehydrogenase 1: thrA (BLBBGE_501).
(2) 4-Phospho-L-aspartate <=> L-Aspartate 4-semialdehyde. L-Aspartate 4-semialdehyde + Orthophosphate + NADP+ <=> 4-Phospho-L-aspartate + NADPH + H+ (R02291, EC 1.2.1.11). Catalysed by aspartate-semialdehyde dehydrogenase: asd (BLBBGE_299).
(3) L-Aspartate 4-semialdehyde <=> (2S,4S)-4-Hydroxy-2,3,4,5-tetrahydrodipicolinate. L-Aspartate 4-semialdehyde + Pyruvate <=> (2S,4S)-4-Hydroxy-2,3,4,5-tetrahydrodipicolinate + H2O (R10147, EC 4.3.3.7). Catalysed by 4-hydroxy-tetrahydrodipicolinate synthase: dapA (BLBBGE_210).
(4) (2S,4S)-4-Hydroxy-2,3,4,5-tetrahydrodipicolinate <=> 2,3,4,5-Tetrahydrodipicolinate. 2,3,4,5-Tetrahydrodipicolinate + NAD+ + H2O <=> (2S,4S)-4-Hydroxy-2,3,4,5-tetrahydrodipicolinate + NADH + H+ (R04198, EC 1.17.1.8). Catalysed by 4-hydroxy-tetrahydrodipicolinate reductase: dapB (BLBBGE_551). Alternatively: 2,3,4,5-Tetrahydrodipicolinate + NADP+ + H2O <=> (2S,4S)-4-Hydroxy-2,3,4,5-tetrahydrodipicolinate + NADPH + H+ (R04199, EC 1.17.1.8). Catalysed by 4-hydroxy-tetrahydrodipicolinate reductase: dapB.
(5) 2,3,4,5-Tetrahydrodipicolinate <=> LL-2,6-Diaminoheptanedioate. LL-2,6-Diaminoheptanedioate + 2-Oxoglutarate <=> 2,3,4,5-Tetrahydrodipicolinate + L-Glutamate + H2O (R07613, EC 2.6.1.83). Catalysed by LL-diaminopimelate aminotransferase: BLBBGE_342.
(6) LL-2,6-Diaminoheptanedioate <=> meso-2,6-Diaminoheptanedioate (R02735, EC 5.1.1.7). Catalysed by diaminopimelate epimerase: dapF (BLBBGE_397).
(7) meso-2,6-Diaminoheptanedioate <=> L-Lysine. meso-2,6-Diaminoheptanedioate <=> L-Lysine + CO2 (R00451, EC 4.1.1.20). Catalysed by diaminopimelate decarboxylase: lysA (BLBBGE_331).

Tryptophan biosynthesis, chorismate => tryptophan (module M00023, complete in this genome)
(1) Chorismate <=> Anthranilate. Chorismate + Ammonia <=> Anthranilate + Pyruvate + H2O (R00985, EC 4.1.3.27). Catalysed by anthranilate synthase component I: trpE (BLBBGE_421); anthranilate synthase component II: trpD (BLBBGE_422). Alternatively: Chorismate + L-Glutamine <=> Anthranilate + Pyruvate + L-Glutamate (R00986, EC 4.1.3.27). Catalysed by anthranilate synthase component I: trpE; anthranilate synthase component II: trpD.
(2) Anthranilate <=> N-(5-Phospho-D-ribosyl)anthranilate. N-(5-Phospho-D-ribosyl)anthranilate + Diphosphate <=> Anthranilate + 5-Phospho-alpha-D-ribose 1-diphosphate (R01073, EC 2.4.2.18). Catalysed by anthranilate phosphoribosyltransferase: trpD (BLBBGE_423).
(3) N-(5-Phospho-D-ribosyl)anthranilate <=> 1-(2-Carboxyphenylamino)-1-deoxy-D-ribulose 5-phosphate (R03509, EC 5.3.1.24). Catalysed by phosphoribosylanthranilate isomerase: trpFB (BLBBGE_425).
(4) 1-(2-Carboxyphenylamino)-1-deoxy-D-ribulose 5-phosphate <=> Indoleglycerol phosphate. 1-(2-Carboxyphenylamino)-1-deoxy-D-ribulose 5-phosphate <=> Indoleglycerol phosphate + CO2 + H2O (R03508, EC 4.1.1.48). Catalysed by indole-3-glycerol phosphate synthase: trpC (BLBBGE_424).
(5) Indoleglycerol phosphate <=> L-Tryptophan. L-Serine + Indoleglycerol phosphate <=> L-Tryptophan + D-Glyceraldehyde 3-phosphate + H2O (R02722, EC 4.2.1.20). Catalysed by tryptophan synthase alpha chain: trpA (BLBBGE_426); tryptophan synthase beta chain: trpFB.

Threonine biosynthesis, aspartate => homoserine => threonine (module M00018, complete in this genome)
(1) L-Aspartate <=> 4-Phospho-L-aspartate. Reaction R00480 (thrA), as in step 1 of module M00527.
(2) 4-Phospho-L-aspartate <=> L-Aspartate 4-semialdehyde. Reaction R02291 (asd), as in step 2 of module M00527.
(3) L-Aspartate 4-semialdehyde <=> L-Homoserine. L-Homoserine + NAD+ <=> L-Aspartate 4-semialdehyde + NADH + H+ (R01773, EC 1.1.1.3). Catalysed by bifunctional aspartokinase / homoserine dehydrogenase 1: thrA. Alternatively: L-Homoserine + NADP+ <=> L-Aspartate 4-semialdehyde + NADPH + H+ (R01775, EC 1.1.1.3). Catalysed by bifunctional aspartokinase / homoserine dehydrogenase 1: thrA.
(4) L-Homoserine <=> O-Phospho-L-homoserine. ATP + L-Homoserine <=> ADP + O-Phospho-L-homoserine (R01771, EC 2.7.1.39). Catalysed by homoserine kinase: thrB (BLBBGE_500).
(5) O-Phospho-L-homoserine <=> L-Threonine. O-Phospho-L-homoserine + H2O <=> L-Threonine + Orthophosphate (R01466, EC 4.2.3.1). Catalysed by threonine synthase: thrC (BLBBGE_499).

Leucine biosynthesis, 2-oxoisovalerate => 2-oxoisocaproate (module M00432, complete in this genome)
(1) 3-Methyl-2-oxobutanoic acid + Acetyl-CoA <=> alpha-Isopropylmalate. alpha-Isopropylmalate + CoA <=> Acetyl-CoA + 3-Methyl-2-oxobutanoic acid + H2O (R01213, EC 2.3.3.13). Catalysed by 2-isopropylmalate synthase: leuA (BLBBGE_067).
(2) alpha-Isopropylmalate <=> (2R,3S)-3-Isopropylmalate. alpha-Isopropylmalate <=> 2-Isopropylmaleate + H2O (R03968, EC 4.2.1.33). Catalysed by 3-isopropylmalate/(R)-2-methylmalate dehydratase large subunit: leuB (BLBBGE_068); 3-isopropylmalate/(R)-2-methylmalate dehydratase small subunit: leuC (BLBBGE_069). Then: (2R,3S)-3-Isopropylmalate <=> 2-Isopropylmaleate + H2O (R04001, EC 4.2.1.33). Catalysed by 3-isopropylmalate/(R)-2-methylmalate dehydratase large subunit: leuB; 3-isopropylmalate/(R)-2-methylmalate dehydratase small subunit: leuC.
(3) (2R,3S)-3-Isopropylmalate => 4-Methyl-2-oxopentanoate. (2R,3S)-3-Isopropylmalate + NAD+ <=> (2S)-2-Isopropyl-3-oxosuccinate + NADH + H+ (R04426, EC 1.1.1.85). Catalysed by 3-isopropylmalate dehydrogenase: leuD (BLBBGE_070). Then: 4-Methyl-2-oxopentanoate + CO2 <=> (2S)-2-Isopropyl-3-oxosuccinate (R01652). Non-enzymatic.

Cysteine biosynthesis, serine => cysteine (module M00021, complete in this genome)
(1) L-Serine <=> O-Acetyl-L-serine. L-Serine + Acetyl-CoA <=> O-Acetyl-L-serine + CoA (R00586, EC 2.3.1.30). Catalysed by serine O-acetyltransferase: cysE (BLBBGE_276).
(2) O-Acetyl-L-serine + Hydrogen sulfide <=> L-Cysteine. O-Acetyl-L-serine + Hydrogen sulfide <=> L-Cysteine + Acetate (R00897, EC 2.5.1.47). Catalysed by cysteine synthase: cysK (BLBBGE_277).

Valine/isoleucine biosynthesis, pyruvate => valine / 2-oxobutanoate => isoleucine (module M00019, partly present)
(1) Pyruvate <=> (S)-2-Acetolactate. (S)-2-Acetolactate + CO2 <=> 2 Pyruvate (R00226, EC 2.2.1.6). Catalysed by acetolactate synthase I/II/III large subunit: BLBBGE_556.
(2) (S)-2-Acetolactate <=> 3-Hydroxy-3-methyl-2-oxobutanoic acid (R05071, EC 1.1.1.86). Catalysed by ketol-acid reductoisomerase: ilvC (BLBBGE_554).
(3) 3-Hydroxy-3-methyl-2-oxobutanoic acid <=> (R)-2,3-Dihydroxy-3-methylbutanoate. (R)-2,3-Dihydroxy-3-methylbutanoate + NADP+ <=> 3-Hydroxy-3-methyl-2-oxobutanoic acid + NADPH + H+ (R04440, EC 1.1.1.86). Catalysed by ketol-acid reductoisomerase: ilvC.
  Alternative to steps 2-3: (S)-2-Acetolactate => (R)-2,3-Dihydroxy-3-methylbutanoate. (R)-2,3-Dihydroxy-3-methylbutanoate + NADP+ <=> (S)-2-Acetolactate + NADPH + H+ (R04439, EC 1.1.1.86). Catalysed by ketol-acid reductoisomerase: ilvC.
(4) (R)-2,3-Dihydroxy-3-methylbutanoate <=> 3-Methyl-2-oxobutanoic acid. (R)-2,3-Dihydroxy-3-methylbutanoate <=> 3-Methyl-2-oxobutanoic acid + H2O (R04441, EC 4.2.1.9). Catalysed by dihydroxy-acid dehydratase: ilvD (BLBBGE_557).
(5) 3-Methyl-2-oxobutanoic acid <=> L-Valine. L-Valine + 2-Oxoglutarate <=> 3-Methyl-2-oxobutanoic acid + L-Glutamate (R01214, EC 2.6.1.42). Catalysed by branched-chain amino acid aminotransferase: ilvE (BLBBGE_455).
(6) New starting compound: 2-Oxobutanoate <=> (S)-2-Aceto-2-hydroxybutanoate. Pyruvate + 2-Oxobutanoate <=> (S)-2-Aceto-2-hydroxybutanoate + CO2 (R08648, EC 2.2.1.6). Catalysed by acetolactate synthase I/II/III large subunit: BLBBGE_556.
(7) (S)-2-Aceto-2-hydroxybutanoate <=> (R)-3-Hydroxy-3-methyl-2-oxopentanoate (R05069, EC 1.1.1.86). Catalysed by ketol-acid reductoisomerase: ilvC.
(8) (R)-3-Hydroxy-3-methyl-2-oxopentanoate <=> (R)-2,3-Dihydroxy-3-methylpentanoate. (R)-2,3-Dihydroxy-3-methylpentanoate + NADP+ <=> (R)-3-Hydroxy-3-methyl-2-oxopentanoate + NADPH + H+ (R05068, EC 1.1.1.86). Catalysed by ketol-acid reductoisomerase: ilvC.
(9) (R)-2,3-Dihydroxy-3-methylpentanoate <=> (S)-3-Methyl-2-oxopentanoic acid. (R)-2,3-Dihydroxy-3-methylpentanoate <=> (S)-3-Methyl-2-oxopentanoic acid + H2O (R05070, EC 4.2.1.9). Catalysed by dihydroxy-acid dehydratase: ilvD.
(10) (S)-3-Methyl-2-oxopentanoic acid <=> L-Isoleucine. L-Isoleucine + 2-Oxoglutarate <=> (S)-3-Methyl-2-oxopentanoic acid + L-Glutamate (R02199, EC 2.6.1.42). Catalysed by branched-chain amino acid aminotransferase: ilvE.

Riboflavin biosynthesis, plants and bacteria, GTP => riboflavin/FMN/FAD (module M00125, partly present)
(1) GTP <=> 2,5-Diamino-6-(5-phospho-D-ribosylamino)pyrimidin-4(3H)-one. GTP + 4 H2O <=> Formate + 2,5-Diamino-6-(5-phospho-D-ribosylamino)pyrimidin-4(3H)-one + 2 Orthophosphate (R00425, EC 3.5.4.25). Catalysed by 3,4-dihydroxy 2-butanone 4-phosphate synthase / GTP cyclohydrolase II: ribBA (BLBBGE_323).
(2) 2,5-Diamino-6-(5-phospho-D-ribosylamino)pyrimidin-4(3H)-one <=> 5-Amino-6-(5'-phosphoribosylamino)uracil. 2,5-Diamino-6-(5-phospho-D-ribosylamino)pyrimidin-4(3H)-one + H2O <=> 5-Amino-6-(5'-phosphoribosylamino)uracil + Ammonia (R03459, EC 3.5.4.26). Catalysed by diaminohydroxyphosphoribosylaminopyrimidine deaminase / 5-amino-6-(5-phosphoribosylamino)uracil reductase: ribD (BLBBGE_143).
(3) 5-Amino-6-(5'-phosphoribosylamino)uracil <=> 5-Amino-6-(5'-phospho-D-ribitylamino)uracil. 5-Amino-6-(5'-phospho-D-ribitylamino)uracil + NADP+ <=> 5-Amino-6-(5'-phosphoribosylamino)uracil + NADPH + H+ (R03458, EC 1.1.1.193). Catalysed by diaminohydroxyphosphoribosylaminopyrimidine deaminase / 5-amino-6-(5-phosphoribosylamino)uracil reductase: ribD.
(4) 5-Amino-6-(5'-phospho-D-ribitylamino)uracil <=> 5-Amino-6-(1-D-ribitylamino)uracil. Reaction R07280. No gene is listed for this step.
(5) New starting compound: D-Ribulose 5-phosphate <=> L-3,4-Dihydroxybutan-2-one 4-phosphate. D-Ribulose 5-phosphate <=> L-3,4-Dihydroxybutan-2-one 4-phosphate + Formate (R07281, EC 4.1.99.12). Catalysed by 3,4-dihydroxy 2-butanone 4-phosphate synthase: ribBA.
(6) 5-Amino-6-(1-D-ribitylamino)uracil + L-3,4-Dihydroxybutan-2-one 4-phosphate <=> 6,7-Dimethyl-8-(D-ribityl)lumazine. 5-Amino-6-(1-D-ribitylamino)uracil + L-3,4-Dihydroxybutan-2-one 4-phosphate <=> 6,7-Dimethyl-8-(D-ribityl)lumazine + 2 H2O + Orthophosphate (R04457, EC 2.5.1.78). Catalysed by 6,7-dimethyl-8-ribityllumazine synthase: ribH (BLBBGE_547).
(7) 6,7-Dimethyl-8-(D-ribityl)lumazine <=> Riboflavin. 2 6,7-Dimethyl-8-(D-ribityl)lumazine <=> Riboflavin + 5-Amino-6-(1-D-ribitylamino)uracil (R00066, EC 2.5.1.9). Catalysed by riboflavin synthase: ribE (BLBBGE_076).
(8) Riboflavin <=> FMN. ATP + Riboflavin <=> ADP + FMN (R00549, EC 2.7.1.26). Catalysed by riboflavin kinase / FMN adenylyltransferase: ribF (BLBBGE_072).
(9) FMN <=> FAD. ATP + FMN <=> Diphosphate + FAD (R00161, EC 2.7.7.2). Catalysed by riboflavin kinase / FMN adenylyltransferase: ribF.

Menaquinone biosynthesis, chorismate (+ polyprenyl-PP) => menaquinol (module M00116, partly present)
(1) Chorismate <=> Isochorismate (R01717, EC 5.4.4.2). Catalysed by isochorismate synthase: entC (BLBBGE_192).
(2) Isochorismate <=> 2-Succinyl-5-enolpyruvyl-6-hydroxy-3-cyclohexene-1-carboxylate. Isochorismate + 2-Oxoglutarate <=> 2-Succinyl-5-enolpyruvyl-6-hydroxy-3-cyclohexene-1-carboxylate + CO2 (R08165, EC 2.2.1.9). Catalysed by 2-succinyl-5-enolpyruvyl-6-hydroxy-3-cyclohexene-1-carboxylate synthase: menD (BLBBGE_056).
(3) 2-Succinyl-5-enolpyruvyl-6-hydroxy-3-cyclohexene-1-carboxylate <=> (1R,6R)-6-Hydroxy-2-succinylcyclohexa-2,4-diene-1-carboxylate. Reaction R08166. No gene is listed for this step.
(4) (1R,6R)-6-Hydroxy-2-succinylcyclohexa-2,4-diene-1-carboxylate <=> 2-Succinylbenzoate. Reaction R04031. No gene is listed for this step.
(5) 2-Succinylbenzoate <=> 2-Succinylbenzoyl-CoA. ATP + 2-Succinylbenzoate + CoA <=> AMP + Diphosphate + 2-Succinylbenzoyl-CoA (R04030, EC 6.2.1.26). Catalysed by o-succinylbenzoate---CoA ligase: menE (BLBBGE_271).
(6) 2-Succinylbenzoyl-CoA <=> 1,4-Dihydroxy-2-naphthoyl-CoA. 2-Succinylbenzoyl-CoA <=> 1,4-Dihydroxy-2-naphthoyl-CoA + H2O (R07263, EC 4.1.3.36). Catalysed by naphthoate synthase: menB (BLBBGE_267).
(7) 1,4-Dihydroxy-2-naphthoyl-CoA <=> 1,4-Dihydroxy-2-naphthoate. 1,4-Dihydroxy-2-naphthoyl-CoA + H2O <=> 1,4-Dihydroxy-2-naphthoate + CoA (R07262, EC 3.1.2.28). Catalysed by 1,4-dihydroxy-2-naphthoyl-CoA hydrolase: BLBBGE_191.
(8) 1,4-Dihydroxy-2-naphthoate + all-trans-Polyprenyl diphosphate <=> Demethylmenaquinol. all-trans-Polyprenyl diphosphate + 1,4-Dihydroxy-2-naphthoate <=> Demethylmenaquinol + Diphosphate + CO2 (R10757, EC 2.5.1.74). Catalysed by 1,4-dihydroxy-2-naphthoate polyprenyltransferase: menA (BLBBGE_268).
(9) Demethylmenaquinol <=> Menaquinol. Demethylmenaquinol + S-Adenosyl-L-methionine <=> Menaquinol + S-Adenosyl-L-homocysteine (R09736, EC 2.1.1.163). Catalysed by demethylmenaquinone methyltransferase / 2-methoxy-6-polyprenyl-1,4-benzoquinol methylase: ubiE (BLBBGE_110).

Shikimate pathway, phosphoenolpyruvate + erythrose-4P => chorismate (module M00022, partly present)
(1) Phosphoenolpyruvate + D-Erythrose 4-phosphate <=> 2-Dehydro-3-deoxy-D-arabino-heptonate 7-phosphate. Reaction R01826. No gene is listed for this step.
(2) 2-Dehydro-3-deoxy-D-arabino-heptonate 7-phosphate <=> 3-Dehydroquinate. 2-Dehydro-3-deoxy-D-arabino-heptonate 7-phosphate <=> 3-Dehydroquinate + Orthophosphate (R03083, EC 4.2.3.4). Catalysed by 3-dehydroquinate synthase: aroB (BLBBGE_493).
(3) 3-Dehydroquinate <=> 3-Dehydroshikimate. 3-Dehydroquinate <=> 3-Dehydroshikimate + H2O (R03084, EC 4.2.1.10). Catalysed by 3-dehydroquinate dehydratase II: aroD (BLBBGE_083).
(4) 3-Dehydroshikimate <=> Shikimate. Reaction R02413. No gene is listed for this step.
(5) Shikimate <=> Shikimate 3-phosphate. ATP + Shikimate <=> ADP + Shikimate 3-phosphate (R02412, EC 2.7.1.71). Catalysed by shikimate kinase: aroK (BLBBGE_430).
(6) Shikimate 3-phosphate <=> 5-O-(1-Carboxyvinyl)-3-phosphoshikimate. Phosphoenolpyruvate + Shikimate 3-phosphate <=> Orthophosphate + 5-O-(1-Carboxyvinyl)-3-phosphoshikimate (R03460, EC 2.5.1.19). Catalysed by 3-phosphoshikimate 1-carboxyvinyltransferase: aroA (BLBBGE_406).
(7) 5-O-(1-Carboxyvinyl)-3-phosphoshikimate <=> Chorismate. 5-O-(1-Carboxyvinyl)-3-phosphoshikimate <=> Chorismate + Orthophosphate (R01714, EC 4.2.3.5). Catalysed by chorismate synthase: aroC (BLBBGE_185).

Glyoxylate cycle (module M00012, partly present)
(1) Acetyl-CoA + Oxaloacetate <=> Citrate. Citrate + CoA <=> Acetyl-CoA + H2O + Oxaloacetate (R00351, EC 2.3.3.1). Catalysed by citrate synthase: gltA (BLBBGE_540).
(2) Citrate <=> cis-Aconitate. Citrate <=> cis-Aconitate + H2O (R01325, EC 4.2.1.3). Catalysed by aconitate hydratase: acnA (BLBBGE_017).
(3) cis-Aconitate <=> Isocitrate. Isocitrate <=> cis-Aconitate + H2O (R01900, EC 4.2.1.3). Catalysed by aconitate hydratase: acnA.
(4) Isocitrate <=> Glyoxylate. Reaction R00479. No gene is listed for this step.
(5) Acetyl-CoA + Glyoxylate => (S)-Malate. Reaction R00472 or R00473 then R10612. No gene is listed for this step.
(6) (S)-Malate <=> Oxaloacetate. (S)-Malate + NAD+ <=> Oxaloacetate + NADH + H+ (R00342, EC 1.1.1.37). Catalysed by malate dehydrogenase: mdh (BLBBGE_617).

Phenylalanine biosynthesis, chorismate => phenylpyruvate => phenylalanine (module M00024, partly present)
(1) Chorismate <=> Prephenate (R01715, EC 5.4.99.5). Catalysed by chorismate mutase: BLBBGE_344.
(2) Prephenate <=> Phenylpyruvate. Prephenate <=> Phenylpyruvate + H2O + CO2 (R01373, EC 4.2.1.51). Catalysed by prephenate dehydratase: pheA (BLBBGE_341).
(3) Phenylpyruvate <=> L-Phenylalanine. L-Phenylalanine + 2-Oxoglutarate <=> Phenylpyruvate + L-Glutamate (R00694, EC 2.6.1.1, 2.6.1.9). Catalysed by aspartate aminotransferase: aspC (BLBBGE_355); histidinol-phosphate aminotransferase: hisC.

Ornithine-ammonia cycle (module M00978, partly present)
(1) Ammonia <=> L-Glutamine. Reaction R00253. No gene is listed for this step.
(2) L-Glutamine <=> Carbamoyl phosphate. 2 ATP + L-Glutamine + HCO3- + H2O <=> 2 ADP + Orthophosphate + L-Glutamate + Carbamoyl phosphate (R00575, EC 6.3.5.5). Catalysed by carbamoyl-phosphate synthase large subunit: carB (BLBBGE_317); carbamoyl-phosphate synthase small subunit: carA (BLBBGE_316).
(3) Carbamoyl phosphate <=> L-Citrulline. Reaction R01398. No gene is listed for this step.
(4) L-Citrulline <=> N-(L-Arginino)succinate. ATP + L-Citrulline + L-Aspartate <=> AMP + Diphosphate + N-(L-Arginino)succinate (R01954, EC 6.3.4.5). Catalysed by argininosuccinate synthase: BLBBGE_313.
(5) N-(L-Arginino)succinate <=> L-Arginine. N-(L-Arginino)succinate <=> Fumarate + L-Arginine (R01086, EC 4.3.2.1). Catalysed by argininosuccinate lyase: argH (BLBBGE_364).
(6) L-Arginine <=> CO2 + Ammonia. Reaction R13308. No gene is listed for this step.

Further reactions
  (R)-Mevalonate <=> (R)-5-Phosphomevalonate. ATP + (R)-Mevalonate <=> ADP + (R)-5-Phosphomevalonate (R02245, EC 2.7.1.36). Catalysed by mevalonate kinase: mvaK (BLBBGE_085).
  Isopentenyl diphosphate <=> Dimethylallyl diphosphate (R01123, EC 5.3.3.2). Catalysed by isopentenyl-diphosphate Delta-isomerase: idi (BLBBGE_190).
  L-Glutamate <=> L-Glutamyl-tRNA(Glu). tRNA(Glu) + L-Glutamate + ATP <=> L-Glutamyl-tRNA(Glu) + Diphosphate + AMP (R05578, EC 6.1.1.17). Catalysed by glutamyl-tRNA synthetase: gltX (BLBBGE_336).
  Porphobilinogen <=> Hydroxymethylbilane. 4 Porphobilinogen + H2O <=> Hydroxymethylbilane + 4 Ammonia (R00084, EC 2.5.1.61). Catalysed by hydroxymethylbilane synthase: hemC (BLBBGE_573).
  Hydroxymethylbilane <=> Uroporphyrinogen III. Hydroxymethylbilane <=> Uroporphyrinogen III + H2O (R03165, EC 4.2.1.75). Catalysed by uroporphyrinogen-III synthase: hemD (BLBBGE_290), hemD (BLBBGE_576).
  Glycine <=> Ammonia. Glycine + Tetrahydrofolate + NAD+ <=> 5,10-Methylenetetrahydrofolate + Ammonia + CO2 + NADH + H+ (R01221, EC 1.4.1.27). Catalysed by glycine cleavage system P protein (glycine dehydrogenase): gcvP (BLBBGE_616); dihydrolipoyl dehydrogenase: lpdA (BLBBGE_147), lpdA (BLBBGE_214); glycine cleavage system T protein (aminomethyltransferase): gcvT (BLBBGE_188); glycine cleavage system H protein: gcvH (BLBBGE_418).
